Pantothenate and coa biosynthesis in Saccharomyces cerevisiae S288C
Subsystem of Model Exported from COBRA Toolbox (hongzhonglu/yeast_GEM_multi_omics_analysis), a genome-scale metabolic model of Saccharomyces cerevisiae S288C. It holds 10 reactions and 10 genes.

- 2-dehydropantoate + H+ + NADPH -> (R)-pantoate + NADP(+) in the cytoplasm. 2-dehydropantoate 2-reductase, encoded by PAN5 [YHR063C].
- (R)-pantoate + ATP + beta-alanine -> (R)-pantothenate + AMP + diphosphate + H+ in the cytoplasm. pantothenate synthase, encoded by PAN6 [YIL145C].
- (R)-pantothenate + ATP -> (R)-4'-phosphopantothenic acid + ADP + H+ in the cytoplasm. pantothenate kinase, encoded by CAB1 [YDR531W].
- (R)-4'-phosphopantothenic acid + CTP + L-cysteine -> CMP + diphosphate + H+ + N-[(R)-4-phosphonopantothenoyl]-L-cysteine in the cytoplasm. phosphopantothenate-cysteine ligase, encoded by CAB2 [YIL083C].
- H+ + N-[(R)-4-phosphonopantothenoyl]-L-cysteine -> carbon dioxide + pantetheine 4'-phosphate in the cytoplasm. phosphopantothenoylcysteine decarboxylase, encoded by CAB3 [YKL088W] and SIS2 [YKR072C] and VHS3 [YOR054C].
- ATP + H+ + pantetheine 4'-phosphate -> 3'-dephospho-CoA + diphosphate in the cytoplasm. pantetheine-phosphate adenylyltransferase, encoded by CAB4 [YGR277C].
- 3'-dephospho-CoA + ATP -> ADP + coenzyme A + H+ in the cytoplasm. dephospho-CoA kinase, encoded by CAB5 [YDR196C].
- 3-methyl-2-oxobutanoate + 5,10-methylenetetrahydrofolate + H2O -> 2-dehydropantoate + THF in the cytoplasm. 3-methyl-2-oxobutanoate hydroxymethyltransferase, encoded by ECM31 [YBR176W].
- ATP + H+ + pantetheine 4'-phosphate -> 3'-dephospho-CoA + diphosphate in the cytoplasm. panthetheine-phosphate adenylyltransferase, no gene assigned.
- 3'-dephospho-CoA + ATP -> ADP + coenzyme A + H+ in the cytoplasm. dephospho-CoA kinase, encoded by CAB5 [YDR196C].